BiGGr 562_30433: Cofactor and Prosthetic Group Metabolism
Organism: Escherichia coli (genome 562.30433)
5 reactions and 8 genes.
The model file names no subsystems; reactions are grouped by the subsystem or pathway that their identifiers have in BiGG, VMH, KEGG or MetaCyc, so a group may be only a fragment of its pathway.

- 5-amino-6-(D-ribitylamino)uracil + (2S)-2-hydroxy-3-oxobutyl phosphate(2-) -> 6,7-dimethyl-8-(1-D-ribityl)lumazine + 2 H2O + phosphate in the cytosol. riboflavin synthase, encoded by MEKAAHDD_00441.
- ATP(4-) + pyridoxal -> ADP(3-) + hydron + pyridoxal 5'-phosphate(2-) in the cytosol. pyridoxal kinase, encoded by MEKAAHDD_02951 or MEKAAHDD_02030.
- 2 hydron + 2 superoxide -> hydrogen peroxide + dioxygen in the cytosol. superoxide dismutase, encoded by MEKAAHDD_04616 or MEKAAHDD_02050 or MEKAAHDD_01685.
- 5-(2-hydroxyethyl)-4-methylthiazole + ATP(4-) -> 4-methyl-5-(2-phosphonatooxyethyl)thiazole(2-) + ADP(3-) + hydron in the cytosol. hydroxyethylthiazole kinase, encoded by MEKAAHDD_02619.
- (R)-4'-phosphonatopantothenate(3-) + CTP(4-) + L-cysteine zwitterion -> N-[(R)-4-phosphonatopantothenoyl]-L-cysteinate(3-) + cytidine 5'-monophosphate(2-) + hydron + diphosphate(3-) in the cytosol. phosphopantothenate-cysteine ligase, encoded by MEKAAHDD_04328.